Naphthalene degradation in Escherichia coli 99 0816
Subsystem of AGORA2 Escherichia coli 99 0816, a genome-scale metabolic model of Escherichia coli 99 0816, version 2.01. It holds 5 reactions and 3 genes.

reaction | equation | compartment | EC | gene rule | PMID
HSNOOX: salicylate,NADH:oxygen oxidoreductase | 4-Hydroxymethylsalicylate + 2 H+ + NADH + O2 → 4-Hydroxymethylcatechol + CO2 + H2O + NAD+ | cytosol | 1.14.13.1 | WP_000170147.1 | -
MCREAOOX: salicylate,NADH:oxygen oxidoreductase | 2 H+ + m-Cresotic acid + NADH + O2 → 4-Methylcatechol + CO2 + H2O + NAD+ | cytosol | 1.14.13.1 | WP_000170147.1 | -
NP2MSUCCS: Spore photoproduct lyase (EC 4.1.99.-) | 2-Methylnaphthalene + Fumarate → Naphthyl-2-methyl-succinic acid | cytosol | 4.1.99.- | WP_001076997.1 | -
SNCOAT: Acetyl-CoA:acetoacetyl-CoA transferase, alpha subunit (EC 2.8.3.8) | Naphthyl-2-methyl-succinic acid + Succinyl-CoA ⇌ Naphthyl-2-methyl-succinyl-CoA + Succinate | cytosol | 2.8.3.- | BC70_RS14290 and BC70_RS14290 | -
SNOOX: salicylate,NADH:oxygen oxidoreductase | 3-Methylsalicylate + 2 H+ + NADH + O2 → 3-Methylcatechol + CO2 + H2O + NAD+ | cytosol | 1.14.13.1 | WP_000170147.1 | -

Genes: WP_000170147.1, WP_001076997.1, BC70_RS14290